filtered-Reactions.tbl (DriesClose/Validation-PaRMMoSaHN): L-arabinose degradation I
Organism: an organism or community that the file does not name
4 reactions and 4 genes.

1. L-Arabinose aldose-ketose-isomerase, EC 5.3.1.4
   L-Arabinose <=> L-Ribulose  (cytosol)
   Genes: EGBHEG_09035

2. L-Arabinose aldose-ketose-isomerase, EC 5.3.1.4
   beta-L-Arabinose <=> L-Ribulose  (cytosol)
   Genes: EGBHEG_09035

3. L-Arabinose aldose-ketose-isomerase, EC 5.3.1.4
   alpha-L-Arabinose <=> L-Ribulose  (cytosol)
   Genes: EGBHEG_09035

4. L-ribulose-5-phosphate 4-epimerase, EC 5.1.3.4
   L-ribulose-5-phosphate <=> D-Xylulose5-phosphate  (cytosol)
   Genes: EGBHEG_09045 or EGBHEG_09650 or EGBHEG_25685